Gut microbiome atlas model msp_0092: genome-scale metabolic model of Sutterella wadsworthensis 1 (metagenomic species pangenome msp_0092)
An automatically built model of a metagenomic species pangenome from the Human Gut Microbiome Atlas. It has no gene rules.

The model has 1652 reactions, 1626 metabolites and 0 genes. Metabolites by compartment: cytosol 1473, boundary 148, extracellular 4, extracellularC 1.
The model file names no subsystems; reactions are grouped by the subsystem or pathway that their identifiers have in BiGG, VMH, KEGG or MetaCyc, so a group may be only a fragment of its pathway.

Subsystems (reactions, genes):
- Reactions with no subsystem: 450, 0
- Transport: 161, 0
- Exchange and demand reactions: 139, 0
- Purine metabolism: 66, 0
- Pyrimidine metabolism: 51, 0
- Fatty acid biosynthesis: 46, 0
- Cysteine and methionine metabolism: 28, 0
- Arginine and proline metabolism: 26, 0
- Porphyrin and chlorophyll metabolism: 25, 0
- Glycine, serine and threonine metabolism: 23, 0
- Phenylalanine, tyrosine and tryptophan biosynthesis: 22, 0
- Alanine, aspartate and glutamate metabolism: 18, 0
- Galactose metabolism: 18, 0
- Glycerophospholipid metabolism: 18, 0
- Lipopolysaccharide biosynthesis: 17, 0
- Aminoacyl-tRNA biosynthesis: 17, 0
- Nicotinate and nicotinamide metabolism: 16, 0
- Ubiquinone and other terpenoid-quinone biosynthesis: 16, 0
- Terpenoid backbone biosynthesis: 16, 0
- Glycolysis / Gluconeogenesis: 15, 0
- Lysine biosynthesis: 15, 0
- One carbon pool by folate: 15, 0
- Amino sugar and nucleotide sugar metabolism: 13, 0
- Folate biosynthesis: 13, 0
- Histidine metabolism: 13, 0
- Thiamine metabolism: 12, 0
- Pantothenate and CoA biosynthesis: 11, 0
- Starch and sucrose metabolism: 11, 0
- Pentose phosphate pathway: 11, 0
- Glyoxylate and dicarboxylate metabolism: 10, 0
- Riboflavin metabolism: 10, 0
- Vitamin B6 metabolism: 10, 0
- Pentose and glucuronate interconversions: 10, 0
- Propanoate metabolism: 10, 0
- Tryptophan metabolism: 10, 0
- Valine, leucine and isoleucine biosynthesis: 10, 0
- Valine, leucine and isoleucine degradation: 10, 0
- Peptidoglycan biosynthesis: 10, 0
- Drug metabolism - other enzymes: 10, 0
- Pyruvate metabolism: 9, 0
- Glycerolipid metabolism: 9, 0
- Fatty Acid Degradation: 9, 0
- Phenylalanine metabolism: 8, 0
- Aminobenzoate degradation: 8, 0
- Butanoate metabolism: 8, 0
- Methane metabolism: 7, 0
- Citrate cycle (TCA cycle): 7, 0
- Fructose and mannose metabolism: 7, 0
- Cyanoamino acid metabolism: 7, 0
- Fatty acid elongation: 7, 0
- Glutathione metabolism: 6, 0
- Nitrogen metabolism: 6, 0
- Phosphonate and phosphinate metabolism: 6, 0
- Streptomycin biosynthesis: 6, 0
- Sulfur metabolism: 5, 0
- Tyrosine metabolism: 5, 0
- Sphingolipid metabolism: 5, 0
- Benzoate degradation: 5, 0
- Ascorbate and aldarate metabolism: 5, 0
- D-Glutamine and D-glutamate metabolism: 4, 0
- Lysine degradation: 4, 0
- Inositol phosphate metabolism: 4, 0
- Polyketide sugar unit biosynthesis: 4, 0
- Primary bile acid biosynthesis: 4, 0
- Taurine and hypotaurine metabolism: 3, 0
- beta-Alanine metabolism: 3, 0
- Biotin metabolism: 3, 0
- Chloroalkane and chloroalkene degradation: 3, 0
- Limonene and pinene degradation: 3, 0
- alpha-Linolenic acid metabolism: 3, 0
- Nitrotoluene degradation: 3, 0
- D-Alanine metabolism: 2, 0
- Carbon fixation in photosynthetic organisms: 2, 0
- L-idonate degradation: 2, 0
- Retinol metabolism: 2, 0
- Steroid biosynthesis: 2, 0
- Selenocompound metabolism: 2, 0
- Phenylpropanoid biosynthesis: 2, 0
- Styrene degradation: 2, 0
- adenosylcobalamin biosynthesis II (aerobic): 2, 0
- tetrahydropteridine recycling: 2, 0
- superpathway of fatty acid biosynthesis II (plant): 2, 0
- (aminomethyl)phosphonate degradation: 1, 0
- pyruvate fermentation to acetate and lactate I: 1, 0
- superoxide radicals degradation: 1, 0
- glucose and glucose-1-phosphate degradation: 1, 0
- Carbon fixation pathways in prokaryotes: 1, 0
- superpathway of chorismate metabolism: 1, 0
- beta-alanine biosynthesis II: 1, 0
- choline-O-sulfate degradation: 1, 0
- Synthesis and degradation of ketone bodies: 1, 0
- superpathway of (Kdo)2-lipid A biosynthesis: 1, 0
- succinoglycan biosynthesis: 1, 0
- 4-hydroxyphenylacetate degradation: 1, 0
- sedoheptulose bisphosphate bypass: 1, 0
- C5-Branched dibasic acid metabolism: 1, 0
- L-lysine biosynthesis I: 1, 0
- phenylmercury acetate degradation: 1, 0
- Tropane, piperidine and pyridine alkaloid biosynthesis: 1, 0
- L-cysteine degradation III: 1, 0
- superpathway of seleno-compound metabolism: 1, 0
- arachidonate metabolites biosynthesis: 1, 0
- Steroid hormone biosynthesis: 1, 0
- oleate beta-oxidation (isomerase-dependent, yeast): 1, 0
- D-Arginine and D-ornithine metabolism: 1, 0
- enterobacterial common antigen biosynthesis: 1, 0
- lactose degradation II: 1, 0
- Chlorocyclohexane and chlorobenzene degradation: 1, 0
- acetyl-CoA fermentation to butanoate II: 1, 0
- unsaturated, even numbered fatty acid beta-oxidation: 1, 0
- Biosynthesis of ansamycins: 1, 0
- Biosynthesis of vancomycin group antibiotics: 1, 0
- glycine betaine biosynthesis IV (from glycine): 1, 0
- Acridone alkaloid biosynthesis: 1, 0
- long-chain fatty acid activation: 1, 0
- hydrogen oxidation II (aerobic, NAD): 1, 0
- N-Glycan biosynthesis: 1, 0
- Ether lipid metabolism: 1, 0
- Glycosphingolipid biosynthesis - ganglio series: 1, 0
- hydrogen oxidation III (anaerobic, NADP): 1, 0
- UREA CYCLE: 1, 0
- Biosynthesis of unsaturated fatty acids: 1, 0
- Geraniol degradation: 1, 0
- superpathway of cytosolic glycolysis (plants), pyruvate dehydrogenase and TCA cycle: 1, 0
- palmitate biosynthesis I (animals and fungi): 1, 0
- superpathway of methylglyoxal degradation: 1, 0
- Insect hormone biosynthesis: 1, 0
- Arachidonic acid metabolism: 1, 0
- 1,5-anhydrofructose degradation: 1, 0
- Drug metabolism - cytochrome P450: 1, 0
- sulfide oxidation III (persulfide dioxygenase): 1, 0
- ketogluconate metabolism: 1, 0
- ATP biosynthesis: 1, 0
- L-leucine degradation I: 1, 0

Biomass reaction Biomass_Bacteria: 54.613 H2O + 59.98 ATP + 0.001787 NAD + 4.5e-05 NADH + 0.000335 NADPH + 0.000112 NADP + 0.000168 CoA + 0.01128 NH3 + 0.000223 FAD + 0.000223 Pyridoxal phosphate + 0.000223 S-Adenosyl-L-methionine + 0.000279 Acetyl-CoA + 0.2557 L-Glutamate + 0.000223 Heme + 0.003008 Mn2+ + 0.5953 Glycine + 0.003008 Zn2+ + 0.4991 L-Alanine + 0.2091 GTP + 0.3334 L-Lysine + 0.2342 L-Aspartate + 0.000223 GSH + 0.00376 Sulfate + 0.2874 L-Arginine + 0.1298 CTP + 0.2557 L-Glutamine + 0.2097 L-Serine + 0.000223 TPP + 0.003008 Cu2+ + 0.1493 L-Methionine + 0.1401 UTP + 0.004512 Ca2+ + 0.05523 L-Tryptophan + 0.18 L-Phenylalanine + 0.134 L-Tyrosine + 3.1e-05 Malonyl-CoA + 9.8e-05 Succinyl-CoA + 0.08899 L-Cysteine + 0.000223 Tetrahydrofolate + 0.004512 Cl- + 0.4378 L-Leucine + 0.02481 dATP + 0.03327 Putrescine + 0.0921 L-Histidine + 0.000223 5-10-Methylenetetrahydrofolate + 0.2148 L-Proline + 0.2342 L-Asparagine + 0.003008 Co2+ + 0.4119 L-Valine + 0.2465 L-Threonine + 0.000223 10-Formyltetrahydrofolate + 0.000223 Chorismate + 0.000223 Riboflavin + 0.02561 dGTP + 0.007519 Mg + 0.006744 Spermidine + 0.2823 L-Isoleucine + 0.000223 5-Methyltetrahydrofolate + 0.02561 dCTP + 0.02481 TTP + 0.000223 Siroheme + 5.5e-05 Bactoprenyl diphosphate + 0.006767 Fe2+ + 0.006767 fe3 + 0.001345 two linked disacharide tripeptide murein units (uncrosslinked, middle of chain) + 0.000605 two disacharide linked murein units, tripeptide crosslinked tetrapeptide (A2pm->D-ala) (middle of chain) + 0.005381 two linked disacharide tetrapeptide murein units (uncrosslinked, middle of chain) + 0.005448 two disacharide linked murein units, tetrapeptide corsslinked tetrapeptide (A2pm->D-ala) (middle of chain) + 0.000673 three disacharide linked murein units (tetrapeptide crosslinked tetrapeptide (A2pm->D-ala) & tetrapeptide corsslinked tetrapeptide (A2pm->D-ala)) (middle of chain) => 59.81 ADP + 58.8062 Phosphate + 0.7498 PPi + 59.81 H+ + Biomass